One subsystem of AGORA2 Bacillus cereus BAG1O 3, a genome-scale metabolic model of Bacillus cereus BAG1O 3, version 2.01: 3 reactions and 2 genes.

1. S-Adenosyl-L-methionine: Avermectin B2b aglycone methyltransferase
   Avermectin B2b aglycone + S-Adenosyl-L-methionine ⇌ S-Adenosyl-L-homocysteine + Avermectin A2b aglycone + proton  (cytosol)
   Genes: WP_000444386.1 or ICA_RS18195

2. S-Adenosyl-L-methionine: Avermectin B1a aglycone methyltransferase
   Avermectin B1a aglycone + S-Adenosyl-L-methionine ⇌ S-Adenosyl-L-homocysteine + Avermectin A1a aglycone + proton  (cytosol)
   Genes: WP_000444386.1 or ICA_RS18195

3. S-Adenosyl-L-methionine:  Avermectin B1b aglycone methyltransferase
   Avermectin B1b aglycone + S-Adenosyl-L-methionine ⇌ S-Adenosyl-L-homocysteine + Avermectin A1b aglycone + proton  (cytosol)
   Genes: ICA_RS18195 or WP_000444386.1

Subsystem: Biosynthesis of 12-, 14- and 16-membered macrolides